Fatty acid synthesis in an organism or community that the file does not name
Subsystem of Model Exported from COBRA Toolbox (egreen18/LrGG_GEM), a genome-scale metabolic model of an organism or community that the file does not name. It holds 14 reactions and 5 genes.
The model file names no subsystems; reactions are grouped by the subsystem or pathway that their identifiers have in BiGG, VMH, KEGG or MetaCyc, so a group may be only a fragment of its pathway.

1. Fatty acid biosynthesis (n-C10:0) (C100SN)
   11 H+ + 8 NADPH + Acetoacetyl-ACP + 3 Malonyl-[acyl-carrier protein] -> 4 H2O + 8 NADP+ + 3 CO2 + 3 Acyl carrier protein + Decanoyl-ACP (n-C10:0ACP)  (cytosol)
   Genes: COBRAProtein6

2. Fatty acid biosynthesis (n-C12:0) (FASC120ACP)
   3 H+ + 2 NADPH + Malonyl-[acyl-carrier protein] + Decanoyl-ACP (n-C10:0ACP) -> H2O + 2 NADP+ + CO2 + Acyl carrier protein + Dodecanoyl-ACP (n-C12:0ACP)  (cytosol)
   Genes: COBRAProtein6

3. Fatty acid biosynthesis (n-C14:0) (FASC140ACP)
   3 H+ + 2 NADPH + Malonyl-[acyl-carrier protein] + Dodecanoyl-ACP (n-C12:0ACP) -> H2O + 2 NADP+ + CO2 + Acyl carrier protein + Myristoyl-ACP (n-C14:0ACP)  (cytosol)
   Genes: COBRAProtein6

4. Fatty acid biosynthesis (n-C16:0) (FASC160ACP)
   3 H+ + 2 NADPH + Malonyl-[acyl-carrier protein] + Myristoyl-ACP (n-C14:0ACP) -> H2O + 2 NADP+ + CO2 + Acyl carrier protein + Palmitoyl-ACP (n-C16:0ACP)  (cytosol)
   Genes: COBRAProtein6

5. Fatty acid biosynthesis (n-C18:0) (FASC180ACP)
   3 H+ + 2 NADPH + Malonyl-[acyl-carrier protein] + Palmitoyl-ACP (n-C16:0ACP) -> H2O + 2 NADP+ + CO2 + Acyl carrier protein + Octadecanoyl-ACP (n-C18:0ACP)  (cytosol)
   Genes: COBRAProtein6

6. Fatty acid biosynthesis (n-C20:0) (FASC200ACP)
   3 H+ + 2 NADPH + Malonyl-[acyl-carrier protein] + Octadecanoyl-ACP (n-C18:0ACP) -> H2O + 2 NADP+ + CO2 + Acyl carrier protein + Eicosanoyl-ACP (n-C20:0)  (cytosol)
   Genes: COBRAProtein6

7. Fatty acid biosynthesis (n-C18:1) (FASC181ACP)
   2 H+ + NADPH + Malonyl-[acyl-carrier protein] + Palmitoyl-ACP (n-C16:0ACP) -> H2O + NADP+ + CO2 + Acyl carrier protein + Cis-octadec-11-enoyl-[acyl-carrier protein] (n-C18:1)  (cytosol)
   Genes: COBRAProtein6

8. KAS HP2 (KAS_HP2)
   2 H+ + NADPH + Malonyl-[acyl-carrier protein] + Palmitoyl-ACP (n-C16:0ACP) -> NADP+ + CO2 + Acyl carrier protein + (R)-3-Hydroxyoctadecanoyl-[acyl-carrier protein]  (cytosol)
   Genes: COBRAProtein6

9. Fatty acid biosynthesis (n-C16:1) (FASC161ACP)
   2 H+ + NADPH + Malonyl-[acyl-carrier protein] + Myristoyl-ACP (n-C14:0ACP) -> H2O + NADP+ + CO2 + Acyl carrier protein + Cis-hexadec-9-enoyl-[acyl-carrier protein] (n-C16:1)  (cytosol)
   Genes: COBRAProtein6

10. KAS HP (KAS_HP)
   2 H+ + NADPH + Malonyl-[acyl-carrier protein] + Myristoyl-ACP (n-C14:0ACP) -> NADP+ + CO2 + Acyl carrier protein + R-3-hydroxypalmitoyl-[acyl-carrier protein]  (cytosol)
   Genes: COBRAProtein6

11. Fatty acid biosynthesis (n-C14:1) (FASC141ACP)
   2 H+ + NADPH + Malonyl-[acyl-carrier protein] + Dodecanoyl-ACP (n-C12:0ACP) -> H2O + NADP+ + CO2 + Acyl carrier protein + Cis-tetradec-7-enoyl-[acyl-carrier protein] (n-C14:1)  (cytosol)
   Genes: COBRAProtein6

12. B-ketoacyl synthetase (octadecanoate) (KAS13), EC 2.3.1.41
   23 H+ + 16 NADPH + 8 Malonyl-CoA + Acetyl-CoA -> 7 H2O + 9 CoA + 16 NADP+ + Octadecanoate (n-C18:0) + 8 CO2  (cytosol)
   Genes: COBRAProtein8 or (COBRAProtein6 and COBRAProtein413 and COBRAProtein8 and COBRAProtein9) or (COBRAProtein412 and COBRAProtein6 and COBRAProtein413 and COBRAProtein8 and COBRAProtein9)

13. B-ketoacyl synthetase (n-C18:1) (KAS17)
   22 H+ + 15 NADPH + 8 Malonyl-CoA + Acetyl-CoA -> 7 H2O + 9 CoA + 15 NADP+ + Octadecenoate (n-C18:1) + 8 CO2  (cytosol)
   Genes: COBRAProtein8 or (COBRAProtein6 and COBRAProtein413 and COBRAProtein8 and COBRAProtein9) or (COBRAProtein412 and COBRAProtein6 and COBRAProtein413 and COBRAProtein8 and COBRAProtein9)

14. B-ketoacyl synthetase (n-C16:1) (KAS7)
   19 H+ + 13 NADPH + 7 Malonyl-CoA + Acetyl-CoA -> 6 H2O + 8 CoA + 13 NADP+ + Hexadecenoate (n-C16:1) + 7 CO2  (cytosol)
   Genes: COBRAProtein8 or (COBRAProtein6 and COBRAProtein413 and COBRAProtein8 and COBRAProtein9) or (COBRAProtein412 and COBRAProtein6 and COBRAProtein413 and COBRAProtein8 and COBRAProtein9)

Genes: COBRAProtein6, COBRAProtein8, COBRAProtein413, COBRAProtein9, COBRAProtein412